One subsystem of Path2Models BMID000000141825, a genome-scale metabolic model of Sphingobacterium sp. (strain 21): 22 reactions and 41 genes.
The model assigns no subsystems; reactions are grouped by the KEGG pathway of their KEGG reaction, so a group may be only a fragment of its pathway. Arrows are two-way because the pipeline did not curate directions.

reaction | equation | compartment | EC | gene rule | PMID
isocitrate hydro-lyase (cis-aconitate-forming) | H2O + cis-aconitate(3-) <-> isocitrate(3-) | intracellular | 4.2.1.3 | Sph21_0046 or Sph21_2236 | -
citrate hydro-lyase (cis-aconitate-forming) | H2O + cis-aconitate(3-) <-> citrate | intracellular | 4.2.1.3, 4.2.1.4 | Sph21_0046 or Sph21_2236 or MetaCyc_GH04_2258_MONOMER or MetaCyc_GH04_48_MONOMER | -
acetyl-CoA:oxaloacetate C-acetyltransferase (thioester-hydrolysing) | H2O + acetyl-CoA(4-) + oxaloacetate <-> H(+) + CoA + citrate | intracellular | 2.3.3.1, 2.3.3.3, 4.1.3.7 | Sph21_3626 or MetaCyc_GH04_3677_MONOMER | -
Acetyl-CoA:acetyl-CoA C-acetyltransferase | CoA + acetoacetyl-CoA(4-) <-> 2 acetyl-CoA(4-) | intracellular | 2.3.1.16, 2.3.1.9 | Sph21_2475 | -
L-Glutamate:ammonia ligase (ADP-forming) | H(+) + L-glutamine zwitterion + ADP + phosphate <-> NH4(+) + ATP + L-glutamate | intracellular | 6.3.1.2 | Sph21_0666 or Sph21_3985 or MetaCyc_GH04_680_MONOMER or MetaCyc_GH04_4039_MONOMER | -
L-glutamate:ferredoxin oxidoreductase (transaminating) | 2 H(+) + 2 reduced ferredoxin + 2-oxoglutarate + L-glutamine zwitterion <-> 2 oxidized ferredoxin + 2 L-glutamate | intracellular | 1.4.7.1 | MetaCyc_GH04_3227_MONOMER | -
N-Formyl-L-glutamate amidohydrolase | formate + L-glutamate <-> N-formyl-L-glutamate(2-) + H2O | intracellular | 3.5.1.68 | MetaCyc_GH04_4170_MONOMER | -
glycine synthase | glycine + (6S)-5,6,7,8-tetrahydrofolate + NAD(+) <-> NADH(2-) + CO(2) + NH4(+) + (6R)-5,10-methylenetetrahydrofolate | intracellular | 1.4.4.2, 1.8.1.4, 2.1.2.10 | Sph21_2197 or Sph21_1168 or MetaCyc_GH04_2105_MONOMER | -
5,10-Methylenetetrahydrofolate:glycine hydroxymethyltransferase | (6R)-5,10-methylenetetrahydrofolate + H2O + glycine <-> L-serine + (6S)-5,6,7,8-tetrahydrofolate | intracellular | 2.1.2.1 | Sph21_1135 or Sph21_1168 or MetaCyc_GH04_1150_MONOMER | -
L-Serine:glyoxylate aminotransferase | L-serine + glyoxylate <-> glycine + 3-hydroxypyruvate | intracellular | 2.6.1.45 | Sph21_1135 | -
hydroxypyruvate aldose-ketose-isomerase | 3-hydroxypyruvate <-> 2-hydroxy-3-oxopropanoate | intracellular | 5.3.1.22 | Sph21_3452 | -
10-Formyltetrahydrofolate amidohydrolase | H2O + 10-formyltetrahydrofolate(2-) <-> H(+) + formate + (6S)-5,6,7,8-tetrahydrofolate | intracellular | 3.5.1.10 | Sph21_1646 or MetaCyc_GH04_1666_MONOMER | -
(S)-malate:NAD+ oxidoreductase | H(+) + NADH(2-) + oxaloacetate <-> NAD(+) + (S)-malate | intracellular | 1.1.1.299, 1.1.1.37, 1.1.1.38 | Sph21_3933 or MetaCyc_GH04_429_MONOMER | -
Glycolate:NAD+ oxidoreductase | H(+) + NADH(2-) + glyoxylate <-> glycolate + NAD(+) | intracellular | 1.1.1.26, 1.1.1.29, 1.1.1.79 | Sph21_1749 or MetaCyc_GH04_3923_MONOMER | -
Glycolate:oxygen 2-oxidoreductase | hydrogen peroxide + glyoxylate <-> glycolate + dioxygen | intracellular | 1.1.3.-, 1.1.3.15 | Sph21_1749 | -
glycolate:NADP+ oxidoreductase | H(+) + NADPH + glyoxylate <-> glycolate + NADP(+) | intracellular | 1.1.1.26, 1.1.1.79 | Sph21_1749 | -
glycolate:acceptor 2-oxidoreductase | AH2 + glyoxylate <-> glycolate + an oxidized electron acceptor | intracellular | 1.1.99.14 | Sph21_1749 | -
D-Ribulose 1,5-bisphosphate oxygenase | 2 H(+) + 3-phospho-D-glycerate + 2-phosphonatoglycolate(3-) <-> D-ribulose 1,5-bisphosphate(4-) + dioxygen | intracellular | 4.1.1.-, 4.1.1.39 | Sph21_2161 or Sph21_2557 | -
hydrogen-peroxide:hydrogen-peroxide oxidoreductase | 2 H2O + dioxygen <-> 2 hydrogen peroxide | intracellular | 1.11.1.21, 1.11.1.6 | Sph21_1533 or Sph21_4886 or Sph21_5077 or MetaCyc_GH04_2626_MONOMER or MetaCyc_GH04_1553_MONOMER or MetaCyc_GH04_2211_MONOMER or MetaCyc_GH04_4945_MONOMER or MetaCyc_GH04_5137_MONOMER | -
ATP:(R)-glycerate 3-phosphotransferase | H(+) + 3-phospho-D-glycerate + ADP <-> D-glycerate + ATP | intracellular | 2.7.1.31 | Sph21_4632 or MetaCyc_GH04_4689_MONOMER | -
4-hydroxy-2-oxoglutarate glyoxylate-lyase (pyruvate-forming) | pyruvate + glyoxylate <-> 4-hydroxy-2-oxoglutarate(2-) | intracellular | 4.1.1.3, 4.1.2.14, 4.1.3.16 | Sph21_0579 or Sph21_4580 or MetaCyc_GH04_4636_MONOMER | -
(3R)-3-Hydroxybutanoyl-CoA hydro-lyase | H2O + crotonoyl-CoA(4-) <-> (R)-3-hydroxybutanoyl-CoA(4-) | intracellular | 1.1.1.36, 4.2.1.55 | Sph21_0758 | -

Subsystem: Glyoxylate and dicarboxylate metabolism